De Novo Triacylglycerol Biosynthesis TG(a-25:0/19:0/i-17:0) (PW148513)

Organism: Mus musculus
Category: Metabolic
Propagated by homology from PW039893

Reactions among these elements:
1. Dihydroxyacetone phosphate + NADH => Glycerol 3-phosphate + NAD; catalysed by Glycerol-3-phosphate dehydrogenase [NAD(+)], cytoplasmic (Gpd1)
2. Anteisopentacosanoyl-CoA + Glycerol 3-phosphate => Coenzyme A + LysoPA(a-25:0/0:0); catalysed by Glycerol-3-phosphate acyltransferase (Gpam)
3. LysoPA(a-25:0/0:0) + Nonadecanoyl-CoA => Coenzyme A + PA(a-25:0/19:0); catalysed by 1-Acyl-sn-glycerol-3-phosphate acyltransferase
4. PA(a-25:0/19:0) + Water => DG(a-25:0/19:0/0:0) + Phosphate; catalysed by Phosphatidate phosphatase
5. DG(a-25:0/19:0/0:0) + Isoheptadecanoyl-CoA => TG(a-25:0/19:0/i-17:0) + Coenzyme A; catalysed by Diacylglycerol O-acyltransferase

Proteins:
Glycerol-3-phosphate dehydrogenase [NAD(+)], cytoplasmic (Gpd1, P13707)

Metabolites:
Anteisopentacosanoyl-CoA; Coenzyme A; DG(a-25:0/19:0/0:0); Dihydroxyacetone phosphate; Glycerol 3-phosphate; Hydrogen Ion; Isoheptadecanoyl-CoA; LysoPA(a-25:0/0:0); NAD; NADH; Nonadecanoyl-CoA; PA(a-25:0/19:0); Phosphate; TG(a-25:0/19:0/i-17:0); Water

Summary:
A triglyceride (TG, triacylglycerol, TAG, or triacylglyceride) is an ester derived from glycerol and three fatty acids. Triglycerides are the main constituents of body fat in humans and other animals, as well as vegetable fat. They are also present in the blood to enable the bidirectional transference of adipose fat and blood glucose from the liver, and are a major component of human skin oils. (Wikipedia) De novo biosynthesis of triglycerides is also known as the phosphatidic acid pathway, and it is mainly associated with the liver and adipose tissue. All membrane-localized enzymes are coloured dark green in the image. First, dihydroxyacetone phosphate (or glycerone phosphate) from glycolysis is used by the cytosolic enzyme glycerol-3-phosphate dehydrogenase [NAD(+)] to synthesize sn-glycerol 3-phosphate. Second, the mitochondrial outer membrane enzyme glycerol-3-phosphate acyltransferase esterifies an acyl-group to the sn-1 position of sn-glycerol 3-phosphate to form 1-acyl-sn-glycerol 3-phosphate (lysophosphatidic acid or LPA). The next three steps are localized to the endoplasmic reticulum membrane. The enzyme 1-acyl-sn-glycerol-3-phosphate acyltransferase converts LPA into phosphatidic acid (1,2-diacyl-sn-glycerol 3-phosphate) by esterifying an acyl-group to the sn-2 position of the glycerol backbone. Next, magnesium-dependent phosphatidate phosphatase catalyzes the conversion of phosphatidic acid into diacylglycerol. Last, the enzyme diacylglycerol O-acyltransferase synthesizes triacylglycerol from diacylglycerol and a fatty acyl-CoA.